Galactose metabolism in Yarrowia lipolytica
Subsystem of Genome-scale model of Yarrowia lipolytica W29 (Wheeldon-Lab/iyali26_gem), a genome-scale metabolic model of Yarrowia lipolytica. It holds 5 reactions and 4 genes.

reaction | equation | compartment | EC | gene rule | PMID
R318: galactokinase | ATP + D-galactose → 3 H+_p+1 + ADP + alpha-D-galactose 1-phosphate | cytoplasm | 2.7.1.6 | YALI1_C18258g [YALI1C18258g] | -
R319: galactose-1-phosphate uridylyltransferase | 3 H+_p+1 + UTP + alpha-D-galactose 1-phosphate → diphosphate + UDP-D-galactose | cytoplasm | 2.7.7.10 | YALI1_F31405g [YALI1F31405g] | -
R779: UDPglucose 4-epimerase | UDP-D-glucose + 2 H+_p+1 ⇌ UDP-D-galactose | cytoplasm | 5.1.3.2 | YALI1_E31754g [YALI1E31754g] | -
R780: UDPglucose--hexose-1-phosphate uridylyltransferase | UDP-D-glucose + alpha-D-galactose 1-phosphate + 4 H+_p+1 ⇌ UDP-D-galactose + D-glucose 1-phosphate | cytoplasm | 2.7.7.12 | YALI1_F31405g [YALI1F31405g] | -
R793: UTP-glucose-1-phosphate uridylyltransferase | UTP + D-glucose 1-phosphate ⇌ H+_p+1 + UDP-D-glucose + diphosphate | cytoplasm | 2.7.7.9 | YALI1_A02775g [YALI1A02775g] | -